De Novo Triacylglycerol Biosynthesis TG(21:0/i-16:0/i-21:0) (SMP0102417, PW103457)

Organism: Mus musculus
Category: Metabolic

Summary
A triglyceride (TG, triacylglycerol, TAG, or triacylglyceride) is an ester derived from glycerol and three fatty acids. Triglycerides are the main constituents of body fat in humans and other animals, as well as vegetable fat. They are also present in the blood to enable the bidirectional transference of adipose fat and blood glucose from the liver, and are a major component of human skin oils (Wikipedia). De novo biosynthesis of triglycerides is also known as the phosphatidic acid pathway, and it is mainly associated with the liver and adipose tissue. All membrane-localized enzymes are coloured dark green in the image. First, dihydroxyacetone phosphate (or glycerone phosphate) from glycolysis is used by the cytosolic enzyme glycerol-3-phosphate dehydrogenase [NAD(+)] to synthesize sn-glycerol 3-phosphate. Second, the mitochondrial outer membrane enzyme glycerol-3-phosphate acyltransferase esterifies an acyl-group to the sn-1 position of sn-glycerol 3-phosphate to form 1-acyl-sn-glycerol 3-phosphate (lysophosphatidic acid or LPA). The next three steps are localized to the endoplasmic reticulum membrane. The enzyme 1-acyl-sn-glycerol-3-phosphate acyltransferase converts LPA into phosphatidic acid (1,2-diacyl-sn-glycerol 3-phosphate) by esterifying an acyl-group to the sn-2 position of the glycerol backbone. Next, magnesium-dependent phosphatidate phosphatase catalyzes the conversion of phosphatidic acid into diacylglycerol. Last, the enzyme diacylglycerol O-acyltransferase synthesizes triacylglycerol from diacylglycerol and a fatty acyl-CoA.

Reactions
1. NADH + Dihydroxyacetone phosphate + Hydrogen Ion => NAD + Glycerol 3-phosphate; catalysed by Glycerol-3-phosphate dehydrogenase [NAD(+)], cytoplasmic (Gpd1)
2. Heneicosanoyl-CoA + Glycerol 3-phosphate => Coenzyme A + LPA(21:0/0:0); catalysed by Glycerol-3-phosphate acyltransferase 1, mitochondrial (Gpam)
3. Transport: LPA(21:0/0:0) [Mitochondrial Outer Membrane] => LPA(21:0/0:0) [Endoplasmic Reticulum Membrane]
4. Isohexadecanoyl-CoA + LPA(21:0/0:0) => Coenzyme A + PA(21:0/i-16:0); catalysed by 1-acyl-sn-glycerol-3-phosphate acyltransferase beta (Agpat2)
5. Water + PA(21:0/i-16:0) => DG(21:0/i-16:0/0:0) + Phosphate; catalysed by Phosphatidate phosphatase LPIN1 (Lpin1)
6. DG(21:0/i-16:0/0:0) + Isoheneicosanoyl-CoA => Coenzyme A + TG(21:0/i-16:0/i-21:0); catalysed by Diacylglycerol O-acyltransferase 1 (Dgat1)

Linked pathways
Glycolysis via Dihydroxyacetone phosphate

Proteins
Diacylglycerol O-acyltransferase 1 (Dgat1, Q9Z2A7); Glycerol-3-phosphate acyltransferase 1, mitochondrial (Gpam, Q61586); Phosphatidate phosphatase LPIN1 (Lpin1, Q91ZP3); 1-acyl-sn-glycerol-3-phosphate acyltransferase beta (Agpat2, Q8K3K7); Glycerol-3-phosphate dehydrogenase [NAD(+)], cytoplasmic (Gpd1, P13707)

Metabolites
Coenzyme A; DG(21:0/i-16:0/0:0); Dihydroxyacetone phosphate; Glycerol 3-phosphate; Heneicosanoyl-CoA; Hydrogen Ion; Isoheneicosanoyl-CoA; Isohexadecanoyl-CoA; LPA(21:0/0:0); NAD; NADH; PA(21:0/i-16:0); Phosphate; TG(21:0/i-16:0/i-21:0); Water